Glycerolipid metabolism in Rhizobium leguminosarum bv. trifolii (strain WSM1325)
Subsystem of Path2Models BMID000000141891, a genome-scale metabolic model of Rhizobium leguminosarum bv. trifolii (strain WSM1325). It holds 11 reactions and 46 genes.
The model assigns no subsystems; reactions are grouped by the KEGG pathway of their KEGG reaction, so a group may be only a fragment of its pathway. Arrows are two-way because the pipeline did not curate directions.

reaction | equation | compartment | EC | gene rule | PMID
MNXR56706_i: UDP-6-sulfo-6-deoxyglucose sulfohydrolase | H2O + UDP-alpha-D-6-sulfoquinovose <=> UDP-D-glucose(2-) + HSO(3)(-) | intracellular | 3.13.1.1 | Rleg_3501 | -
MNXR1537_i: ATP:glycerone phosphotransferase | H(+) + ADP + glycerone phosphate <=> ATP + glycerone | intracellular | 2.7.1.29 | Rleg_1401 or Rleg_1402 or Rleg_1403 or Rleg_1404 or Rleg_2432 or Rleg_2433 or Rleg_2438 or Rleg_4752 or Rleg_4753 or MetaCyc_GHX2_4815_MONOMER or MetaCyc_GHX2_1415_MONOMER or MetaCyc_GHX2_1417_MONOMER or MetaCyc_GHX2_2462_MONOMER or MetaCyc_GHX2_1414_MONOMER or MetaCyc_GHX2_1416_MONOMER or MetaCyc_GHX2_2461_MONOMER or MetaCyc_GHX2_2467_MONOMER or MetaCyc_GHX2_4816_MONOMER | -
MNXR2755_i: glycerol:NAD+ 2-oxidoreductase | H(+) + NADH(2-) + glycerone <=> NAD(+) + alditol | intracellular | 1.1.1.1, 1.1.1.14, 1.1.1.287, 1.1.1.6, 1.1.99.22 | - | -
MNXR2771_i: ATP:glycerol 3-phosphotransferase | H(+) + sn-glycerol 3-phosphate(2-) + ADP <=> ATP + alditol | intracellular | 2.7.1.30 | Rleg_2253 or Rleg_3131 or Rleg_5976 or MetaCyc_GHX2_6698_MONOMER or MetaCyc_GHX2_3163_MONOMER | -
MNXR2452_i: sn-glycerol-3-phosphate phosphohydrolase | H2O + sn-glycerol 3-phosphate(2-) <=> alditol + phosphate | intracellular | 3.1.3.21 | Rleg_2253 or Rleg_3131 or Rleg_5976 | -
MNXR2740_i: D-Glyceraldehyde:NAD+ oxidoreductase | H2O + D-glyceraldehyde + NAD(+) <=> 2 H(+) + NADH(2-) + D-glycerate | intracellular | 1.2.1.3 | Rleg_0442 or Rleg_2281 or Rleg_3171 or Rleg_3801 or Rleg_4113 or Rleg_5026 or Rleg_6546 or MetaCyc_GHX2_2310_MONOMER or MetaCyc_GHX2_3843_MONOMER | -
MNXR36039_i: Digalactosyl-diacylglycerol galactohydrolase | 3-[alpha-D-galactosyl-(1->6)-beta-D-galactosyl]-1,2-diacyl-sn-glycerol + H2O <=> D-galactopyranose + 1,2-diacyl-3-beta-D-galactosyl-sn-glycerol | intracellular | 3.2.1.22 | Rleg_5368 or Rleg_6873 or Rleg_6878 | -
MNXR7806_i: acyl-CoA:1-acyl-sn-glycerol-3-phosphate 2-O-acyltransferase | a 1,2-diacylglycerol-3-phosphate + CoA <=> 1-acyl-sn-glycerol 3-phosphate + acyl-CoA | intracellular | 2.3.1.51 | Rleg_0032 or Rleg_3868 | -
MNXR6027_i: acyl-CoA:sn-glycerol-3-phosphate 1-O-acyltransferase | CoA + 1-acyl-sn-glycerol 3-phosphate <=> acyl-CoA + sn-glycerol 3-phosphate(2-) | intracellular | 2.3.1.15 | Rleg_1285 or Rleg_1389 or Rleg_1955 or MetaCyc_GHX2_1294_MONOMER or MetaCyc_GHX2_1402_MONOMER | -
MNXR1417_i: ATP:1,2-diacylglycerol 3-phosphotransferase | H(+) + a 1,2-diacylglycerol-3-phosphate + ADP <=> ATP + 1,2-diacyl-sn-glycerol | intracellular | 2.7.1.107 | Rleg_2317 or MetaCyc_GHX2_1107_MONOMER or MetaCyc_GHX2_2346_MONOMER | -
MNXR4097_i: 1,2-diacyl-sn-glycerol 3-phosphate phosphohydrolase | 1,2-diacyl-sn-glycerol + phosphate <=> a 1,2-diacylglycerol-3-phosphate + H2O | intracellular | 3.1.3.4, 3.1.3.81 | Rleg_2317 | -

Genes: Rleg_3501, Rleg_0032, Rleg_3868, Rleg_1285, Rleg_1389, Rleg_1955, MetaCyc_GHX2_1294_MONOMER, MetaCyc_GHX2_1402_MONOMER, Rleg_1401, Rleg_1402, Rleg_1403, Rleg_1404, Rleg_2432, Rleg_2433, Rleg_2438, Rleg_4752, Rleg_4753, MetaCyc_GHX2_4815_MONOMER, MetaCyc_GHX2_1415_MONOMER, MetaCyc_GHX2_1417_MONOMER, MetaCyc_GHX2_2462_MONOMER, MetaCyc_GHX2_1414_MONOMER, MetaCyc_GHX2_1416_MONOMER, MetaCyc_GHX2_2461_MONOMER, MetaCyc_GHX2_2467_MONOMER, MetaCyc_GHX2_4816_MONOMER, Rleg_2253, Rleg_3131, Rleg_5976, MetaCyc_GHX2_6698_MONOMER, MetaCyc_GHX2_3163_MONOMER, Rleg_0442, Rleg_2281, Rleg_3171, Rleg_3801, Rleg_4113, Rleg_5026, Rleg_6546, MetaCyc_GHX2_2310_MONOMER, MetaCyc_GHX2_3843_MONOMER, Rleg_5368, Rleg_6873, Rleg_6878, Rleg_2317, MetaCyc_GHX2_1107_MONOMER, MetaCyc_GHX2_2346_MONOMER